A KEGG organism pathway
Organism: Escherichia coli B REL606 (Prokaryotes > Bacteria > Enterobacteria > Escherichia)
Derived from the reference map by orthology, which does not show that the pathway is active here.

[Reaction sequence 1]
Step 1: L-Aspartate => 4-Phospho-L-aspartate. ATP + L-Aspartate <=> ADP + 4-Phospho-L-aspartate (R00480, EC 2.7.2.4). Catalysed by aspartate kinase: lysC (ECB_03896); bifunctional aspartokinase / homoserine dehydrogenase 1: thrA (ECB_00002); bifunctional aspartokinase / homoserine dehydrogenase 2: metL (ECB_03826).
Step 2: 4-Phospho-L-aspartate => L-Aspartate 4-semialdehyde. L-Aspartate 4-semialdehyde + Orthophosphate + NADP+ <=> 4-Phospho-L-aspartate + NADPH + H+ (R02291, EC 1.2.1.11). Catalysed by aspartate-semialdehyde dehydrogenase: asd (ECB_03285).
Step 3: L-Aspartate 4-semialdehyde => (2S,4S)-4-Hydroxy-2,3,4,5-tetrahydrodipicolinate. L-Aspartate 4-semialdehyde + Pyruvate <=> (2S,4S)-4-Hydroxy-2,3,4,5-tetrahydrodipicolinate + H2O (R10147, EC 4.3.3.7). Catalysed by 4-hydroxy-tetrahydrodipicolinate synthase: dapA (ECB_02370).
Step 4: (2S,4S)-4-Hydroxy-2,3,4,5-tetrahydrodipicolinate => 2,3,4,5-Tetrahydrodipicolinate. 2,3,4,5-Tetrahydrodipicolinate + NAD+ + H2O <=> (2S,4S)-4-Hydroxy-2,3,4,5-tetrahydrodipicolinate + NADH + H+ (R04198, EC 1.17.1.8). Catalysed by 4-hydroxy-tetrahydrodipicolinate reductase: dapB (ECB_00035). Alternatively: 2,3,4,5-Tetrahydrodipicolinate + NADP+ + H2O <=> (2S,4S)-4-Hydroxy-2,3,4,5-tetrahydrodipicolinate + NADPH + H+ (R04199, EC 1.17.1.8). Catalysed by 4-hydroxy-tetrahydrodipicolinate reductase: dapB.
Step 5: 2,3,4,5-Tetrahydrodipicolinate => N-Succinyl-2-L-amino-6-oxoheptanedioate. Succinyl-CoA + 2,3,4,5-Tetrahydrodipicolinate + H2O <=> CoA + N-Succinyl-2-L-amino-6-oxoheptanedioate (R04365, EC 2.3.1.117). Catalysed by 2,3,4,5-tetrahydropyridine-2,6-dicarboxylate N-succinyltransferase: dapD (ECB_00164).
Step 6: N-Succinyl-2-L-amino-6-oxoheptanedioate <=> N-Succinyl-LL-2,6-diaminoheptanedioate. N-Succinyl-LL-2,6-diaminoheptanedioate + 2-Oxoglutarate <=> N-Succinyl-2-L-amino-6-oxoheptanedioate + L-Glutamate (R04475, EC 2.6.1.17). Catalysed by acetylornithine/N-succinyldiaminopimelate aminotransferase: argD (ECB_03210).
Step 7: N-Succinyl-LL-2,6-diaminoheptanedioate => LL-2,6-Diaminoheptanedioate. N-Succinyl-LL-2,6-diaminoheptanedioate + H2O <=> Succinate + LL-2,6-Diaminoheptanedioate (R02734, EC 3.5.1.18). Catalysed by succinyl-diaminopimelate desuccinylase: dapE (ECB_02363).
Step 8: LL-2,6-Diaminoheptanedioate <=> meso-2,6-Diaminoheptanedioate (R02735, EC 5.1.1.7). Catalysed by diaminopimelate epimerase: dapF (ECB_03685).
Step 9: meso-2,6-Diaminoheptanedioate => L-Lysine. meso-2,6-Diaminoheptanedioate <=> L-Lysine + CO2 (R00451, EC 4.1.1.20). Catalysed by diaminopimelate decarboxylase: lysA (ECB_02686).

[Further reactions]
- meso-2,6-Diaminoheptanedioate => UDP-N-acetylmuramoyl-L-alanyl-gamma-D-glutamyl-meso-2,6-diaminopimelate. ATP + UDP-N-acetylmuramoyl-L-alanyl-D-glutamate + meso-2,6-Diaminoheptanedioate <=> ADP + Orthophosphate + UDP-N-acetylmuramoyl-L-alanyl-gamma-D-glutamyl-meso-2,6-diaminopimelate (R02788, EC 6.3.2.13). Catalysed by UDP-N-acetylmuramoyl-L-alanyl-D-glutamate--2,6-diaminopimelate ligase: murE (ECB_00086).
- UDP-N-acetylmuramoyl-L-alanyl-gamma-D-glutamyl-meso-2,6-diaminopimelate => UDP-N-acetylmuramoyl-L-alanyl-D-glutamyl-6-carboxy-L-lysyl-D-alanyl-D-alanine. ATP + UDP-N-acetylmuramoyl-L-alanyl-gamma-D-glutamyl-meso-2,6-diaminopimelate + D-Alanyl-D-alanine <=> ADP + Orthophosphate + UDP-N-acetylmuramoyl-L-alanyl-D-glutamyl-6-carboxy-L-lysyl-D-alanyl-D-alanine (R04617, EC 6.3.2.10). Catalysed by UDP-N-acetylmuramoyl-tripeptide--D-alanyl-D-alanine ligase: murF (ECB_00087).
- L-Homoserine <=> L-Aspartate 4-semialdehyde. L-Homoserine + NAD+ <=> L-Aspartate 4-semialdehyde + NADH + H+ (R01773, EC 1.1.1.3). Catalysed by bifunctional aspartokinase / homoserine dehydrogenase 1: thrA; bifunctional aspartokinase / homoserine dehydrogenase 2: metL.
- L-Homoserine <=> L-Aspartate 4-semialdehyde. L-Homoserine + NADP+ <=> L-Aspartate 4-semialdehyde + NADPH + H+ (R01775, EC 1.1.1.3). Catalysed by bifunctional aspartokinase / homoserine dehydrogenase 1: thrA; bifunctional aspartokinase / homoserine dehydrogenase 2: metL.

This pathway is Lysine biosynthesis - Escherichia coli B REL606.
KEGG pathway ebr00300
Class: Metabolism > Amino acid metabolism

[Modules complete in this genome]
- Lysine biosynthesis, succinyl-DAP pathway, aspartate => lysine (M00016)
